One subsystem of EMBL GEMs Phaeobacter gallaeciensis JL2886, a genome-scale metabolic model of Phaeobacter gallaeciensis JL2886: 3 reactions and 3 genes.
The model file names no subsystems; reactions are grouped by the subsystem or pathway that their identifiers have in BiGG, VMH, KEGG or MetaCyc, so a group may be only a fragment of its pathway.

1. Betaine-aldehyde dehydrogenase, EC 1.2.1.8
   Betaine aldehyde + H2O + NAD+ -> Glycine betaine + 2 H+ + NADH  (cytosol)
   Genes: WP_065270763.1 or WP_065271802.1

2. Glycine-cleavage complex, EC 1.4.4.2
   Glycine + H+ + Lipoylprotein -> CO2 + S Aminomethyldihydrolipoylprotein  (cytosol)

3. SER AL, EC 4.3.1.19
   L-Serine -> H+ + Pyruvate + Ammonia  (cytosol)
   Genes: WP_065272179.1

Genes: WP_065270763.1, WP_065271802.1, WP_065272179.1

Subsystem: Glycine, serine and threonine metabolism